Rhizobium leguminosarum bv. viciae 3841 (ModelSEED/ProjectNotebooks): Glyoxylate and dicarboxylate metabolism
Organism: Rhizobium johnstonii 3841
17 reactions and 25 genes.
The model file names no subsystems; reactions are grouped by the subsystem or pathway that their identifiers have in BiGG, VMH, KEGG or MetaCyc, so a group may be only a fragment of its pathway.

1. glycolaldehyde:NAD+ oxidoreductase (rxn00979), EC 1.2.1.21
   Glycolaldehyde + NAD + H2O <=> 2 H+ + NADH + Glycolate  (cytosol)
   Genes: GAP

2. (S)-2-Hydroxy-acid:oxygen 2-oxidoreductase (rxn00333), EC 1.1.3.15
   Glycolate + O2 => Glyoxalate + H2O2  (cytosol)
   Genes: peg_909

3. Isocitrate glyoxylate-lyase (rxn00336), EC 4.1.3.1
   Isocitrate <=> Glyoxalate + Succinate  (cytosol)
   Genes: peg_804

4. Glycolate:NADP+ oxidoreductase (rxn00324), EC 1.1.1.26, 1.1.1.79
   NADP + Glycolate <=> Glyoxalate + H+ + NADPH  (cytosol)
   Genes: peg_162

5. 4-Hydroxy-2-oxoglutarate glyoxylate-lyase (rxn00328), EC 4.1.3.16, 4.1.3.42
   4-Hydroxy-2-oxoglutarate <=> Glyoxalate + Pyruvate  (cytosol)
   Genes: peg_4299

6. Glycolate:NAD+ oxidoreductase (rxn00512), EC 1.1.1.26, 1.1.1.29, 1.1.99.14
   NAD + Glycolate <=> Glyoxalate + H+ + NADH  (cytosol)
   Genes: peg_162

7. meso-Tartaric acid:NAD+ oxidoreductase (rxn01847), EC 1.1.1.93
   NAD + meso-Tartrate <=> H+ + NADH + Oxaloglycolate  (cytosol)
   Genes: peg_1046 or peg_5242 or peg_6329

8. tartrate dehydrogenase (rxn04143), EC 1.1.1.93
   NAD + Tartrate <=> H+ + NADH + Oxaloglycolate  (cytosol)
   Genes: peg_1046 or peg_5242 or peg_6329

9. 2-Phosphoglycolate phosphohydrolase (rxn00980), EC 3.1.3.18
   2-Phosphoglycolate + H2O => H+ + Glycolate + Phosphate  (cytosol)
   Genes: peg_2789 or peg_1115 or peg_950

10. Hydroxypyruvate ketol-isomerase (rxn01015), EC 5.3.1.22
   Hydroxypyruvate <=> Tartronate semialdehyde  (cytosol)
   Genes: peg_5238 or peg_6316 or peg_3918 or peg_3925

11. (R)-Glycerate:NADP+ oxidoreductase (rxn01281), EC 1.1.1.60
   NADP + Glycerate <=> Tartronate semialdehyde + H+ + NADPH  (cytosol)
   Genes: peg_3926 or peg_5241 or peg_3898

12. (R)-Glycerate:NAD+ oxidoreductase (rxn01280), EC 1.1.1.60
   NAD + Glycerate <=> Tartronate semialdehyde + H+ + NADH  (cytosol)
   Genes: peg_3926 or peg_5241 or peg_3898

13. (R)-3-Hydroxybutanoyl-CoA:NADP+ oxidoreductase (rxn01453), EC 1.1.1.36
   NADP + (R)-3-Hydroxybutanoyl-CoA <=> Acetoacetyl-CoA + H+ + NADPH  (cytosol)
   Genes: peg_4759

14. (3R)-3-Hydroxybutanoyl-CoA hydro-lyase (rxn02168), EC 4.2.1.55
   (R)-3-Hydroxybutanoyl-CoA <=> Crotonyl-CoA + H2O  (cytosol)
   Genes: peg_1908

15. 10-Formyltetrahydrofolate amidohydrolase (rxn00691), EC 3.5.1.10
   10-Formyltetrahydrofolate + H2O => Formate + Tetrahydrofolate + H+  (cytosol)
   Genes: peg_251 or peg_5631

16. Formate:NAD+ oxidoreductase (rxn00371), EC 1.17.1.9, 1.2.1.2
   NAD + Formate => CO2 + NADH  (cytosol)
   Genes: peg_6207 or peg_4529

17. hydrogen-peroxide:hydrogen-peroxide oxidoreductase (rxn00006), EC 1.11.1.21, 1.11.1.6
   2 H2O2 => 2 H2O + O2  (cytosol)
   Genes: peg_6069

Genes: GAP, peg_909, peg_804, peg_162, peg_4299, peg_1046, peg_5242, peg_6329, peg_2789, peg_1115, peg_950, peg_5238, peg_6316, peg_3918, peg_3925, peg_6207, peg_4529, peg_4759, peg_1908, peg_3926, peg_5241, peg_3898, peg_251, peg_5631, peg_6069